Generated by homology with MetaCyc database (JunGeng/Microbiota-D3): type IV lipoteichoic acid biosynthesis (S. pneumoniae)
Organism: Roseburia intestinalis
3 reactions and 3 genes.

1. type IV teichoic acid flippase
   ->
   Genes: WP_006856676.1

2. Glc-AATGal-PP-undecaprenol phosphoribityltransferase
   CDP-ribitol + Glc-AATGal-PP-undecaprenol -> CMP + (Rib-ol)-P-Glc-AATGal-PP-undecaprenol + H+  (system)
   Genes: WP_006856667.1

3. Rbo-P-Glc-AATGal-PP-undecaprenol N-acetyl-D-galactosamine transferase
   UDP-N-acetyl-alpha-D-galactosamine + (Rib-ol)-P-Glc-AATGal-PP-undecaprenol -> GalNAc-(Rib-ol)-P-Glc-AATGal-PP-undecaprenol + H+ + UDP  (system)
   Genes: WP_006856104.1

Genes: WP_006856676.1, WP_006856104.1, WP_006856667.1